87541.3 (emmamglass/bacterialvaginosis_interactions): Sulfur metabolism
Organism: Aerococcus christensenii
3 reactions and 5 genes.
The model file names no subsystems; reactions are grouped by the subsystem or pathway that their identifiers have in BiGG, VMH, KEGG or MetaCyc, so a group may be only a fragment of its pathway.
Gene identifiers with a prefix, such as pam:PANA_1376, appear to be sequence matches in KEGG and can belong to other species.

reaction | equation | compartment | EC | gene rule | PMID
rxn07204_c: alkanesulfonate, reduced-FMN:oxygen oxidoreductase | Alkanesulfonate + FMNH2 + O2 <-> FMN + RCHO + H2O + Sulfite | cytosol | 1.14.14.5 | pam:PANA_1376 | -
rxn01416_c: thiosulfate:cyanide sulfurtranserase | HCN + H2S2O3 <-> Thiocyanate + H+ + Sulfite | cytosol | 2.8.1.1 | frc:KX01_414 | -
rxn33222_c: 3'-Phospho-5'-Adenylyl Sulfate 3'-Phosphohydrolase | H2O + 3-phosphoadenylylsulfate -> Phosphate + APS | cytosol | 3.1.3.7 | acaa:ACAN_0387 or acg:AWM71_05085 or lpg:BB562_10410 | -